A KEGG organism pathway
Organism: Salmonella enterica subsp. enterica serovar Typhimurium var. 5- CFSAN001921 (Prokaryotes > Bacteria > Enterobacteria > Salmonella)
Derived from the reference map by orthology, which does not show that the pathway is active here.

## Reactions
* D-Ornithine => Putrescine. D-Ornithine <=> Putrescine + CO2 (R12304, EC 4.1.1.116). Catalysed by D-ornithine/D-lysine decarboxylase: CFSAN001921_04990.
* L-Arginine <=> D-Arginine (R00567, EC 5.1.1.10). Catalysed by amino-acid racemase: CFSAN001921_01990.
* L-Alanine <=> D-Alanine (R00401, EC 5.1.1.1). Catalysed by alanine racemase: alr (CFSAN001921_19180), CFSAN001921_08075.
* D-Alanine => D-Alanyl-D-alanine. ATP + 2 D-Alanine <=> ADP + Orthophosphate + D-Alanyl-D-alanine (R01150, EC 6.3.2.4). Catalysed by D-alanine-D-alanine ligase: CFSAN001921_15140, ddl (CFSAN001921_16770).
* L-Aspartate <=> D-Aspartate (R00491, EC 5.1.1.13). Catalysed by aspartate racemase: CFSAN001921_17875.
* L-Glutamine <=> D-Glutamine (R00579, EC 5.1.1.10). Catalysed by amino-acid racemase: CFSAN001921_01990.
* D-Glutamine => D-Glutamate. D-Glutamine + H2O <=> D-Glutamate + Ammonia (R01579, EC 3.5.1.2). Catalysed by glutaminase: CFSAN001921_09495.
* D-Glutamate => UDP-N-acetylmuramoyl-L-alanyl-D-glutamate. ATP + UDP-N-acetylmuramoyl-L-alanine + D-Glutamate <=> ADP + Orthophosphate + UDP-N-acetylmuramoyl-L-alanyl-D-glutamate (R02783, EC 6.3.2.9). Catalysed by UDP-N-acetylmuramoylalanine--D-glutamate ligase: murD (CFSAN001921_16790).
* N-Acetyl-D-glutamate <=> N-Acetyl-L-glutamate (R13097, EC 5.1.1.25). Catalysed by L-Ala-D/L-Glu epimerase / N-acetyl-D-glutamate racemase: CFSAN001921_08685.
* L-Glutamate <=> D-Glutamate (R00260, EC 5.1.1.3). Catalysed by glutamate racemase: CFSAN001921_19765.
* L-Serine <=> D-Serine (R00589, EC 5.1.1.10). Catalysed by amino-acid racemase: CFSAN001921_01990.
* D-Serine <=> Pyruvate. D-Serine <=> Pyruvate + Ammonia (R00221, EC 4.3.1.18). Catalysed by D-serine dehydratase: CFSAN001921_21425.
* L-Ornithine <=> D-Ornithine (R00672, EC 5.1.1.10, 5.1.1.12). Catalysed by ornithine racemase: CFSAN001921_05000; amino-acid racemase: CFSAN001921_01990.
* D-Phenylalanine => Phenylpyruvate. D-Phenylalanine + H2O + Quinone <=> Phenylpyruvate + Ammonia + Hydroquinone (R01374, EC 1.4.5.1). Catalysed by D-amino-acid dehydrogenase: CFSAN001921_08070.
* L-Cysteine <=> D-Cysteine (R00903, EC 5.1.1.10). Catalysed by amino-acid racemase: CFSAN001921_01990.
* D-Cysteine => Pyruvate. D-Cysteine + H2O <=> Hydrogen sulfide + Ammonia + Pyruvate (R01874, EC 4.4.1.15). Catalysed by D-cysteine desulfhydrase: CFSAN001921_07300.
* LL-2,6-Diaminoheptanedioate <=> meso-2,6-Diaminoheptanedioate (R02735, EC 5.1.1.7). Catalysed by diaminopimelate epimerase: dapF (CFSAN001921_20700).
* meso-2,6-Diaminoheptanedioate => L-Lysine. meso-2,6-Diaminoheptanedioate <=> L-Lysine + CO2 (R00451, EC 4.1.1.20). Catalysed by diaminopimelate decarboxylase: CFSAN001921_02000.
* L-Lysine <=> D-Lysine (R00460, EC 5.1.1.10). Catalysed by amino-acid racemase: CFSAN001921_01990.
* D-Lysine => Cadaverine. D-Lysine <=> Cadaverine + CO2 (R12305, EC 4.1.1.116). Catalysed by D-ornithine/D-lysine decarboxylase: CFSAN001921_04990.

## Compounds on the reference map, across all species
Pyruvate; L-Glutamate; 2-Oxoglutarate; Oxaloacetate; Glycine; L-Alanine; L-Lysine; L-Aspartate; L-Arginine; L-Glutamine; L-Serine; L-Methionine; L-Ornithine; L-Phenylalanine; Acetaldehyde; L-Cysteine; D-Alanine; Putrescine; L-Histidine; L-Proline; Phenylpyruvate; L-Threonine; D-Glutamate; D-Aspartate; 5-Aminopentanoate; 2,5-Dioxopentanoate; D-Ornithine; N-Acetyl-L-glutamate; LL-2,6-Diaminoheptanedioate; meso-2,6-Diaminoheptanedioate; UDP-N-acetylmuramoyl-L-alanyl-D-glutamate; D-Lysine; D-Serine; D-Proline; D-Arginine; D-Cysteine; D-Glutamine; D-Threonine; D-Methionine; D-Alanyl-D-alanine; 5-Amino-2-oxopentanoic acid; Hydroxyproline; 4-Methylthio-2-oxobutanoic acid; Bacitracin; Cadaverine; D-Lombricine; 5-Oxo-D-proline; D-Phenylalanine; N-Phospho-D-lombricine; 6-Amino-2-oxohexanoate; 2-Amino-4-oxopentanoic acid; cis-4-Hydroxy-D-proline; 1-Pyrroline-2-carboxylate; 5-Guanidino-2-oxopentanoate; 5-D-Glutamyl-D-glutamyl-peptide; (2R,4S)-2,4-Diaminopentanoate; O-D-Alanyl-poly(ribitol phosphate); 1-Pyrroline-4-hydroxy-2-carboxylate; D-Alanyl-alanyl-poly(glycerolphosphate); (2R,5S)-2,5-Diaminohexanoate; N-Acetyl-D-phenylalanine; 2-Amino-5-oxohexanoate; Linatine; 2-Oxo-4-hydroxy-5-aminovalerate; Pyrrole-2-carboxylate; D-Histidine; Staphylopine; (2S)-2-Amino-4-{[(1R)-1-carboxy-2-(1H-imidazol-4-yl)ethyl]amino}butanoate; N-Acetyl-D-glutamate

The pathway described above: D-Amino acid metabolism - Salmonella enterica subsp. enterica serovar Typhimurium var. 5- CFSAN001921
KEGG pathway setc00470
Class: Metabolism > Metabolism of other amino acids

## Related pathways
* Glycolysis / Gluconeogenesis; Citrate cycle (TCA cycle); Alanine, aspartate and glutamate metabolism; Glycine, serine and threonine metabolism; Cysteine and methionine metabolism; Lysine biosynthesis; Lysine degradation; Arginine and proline metabolism; Histidine metabolism; Phenylalanine metabolism; Peptidoglycan biosynthesis; Pyruvate metabolism
